AGORA2 Shigella flexneri CCH060: Fructose and mannose metabolism
Organism: Shigella flexneri CCH060
16 reactions and 17 genes.

- D-Fructose 1-phosphate ⇌ Dihydroxyacetone phosphate + D-Glyceraldehyde in the cytosol. D-Fructose 1-Phosphate D-Glyceraldehyde-3-Phosphate-Lyase (EC 4.1.2.13), encoded by BE85_RS06450.
- L-Fuculose 1-phosphate ⇌ Dihydroxyacetone phosphate + (S)-lactaldehyde in the cytosol. L-fuculose 1-phosphate aldolase (EC 4.1.2.17), encoded by BE85_RS06785.
- L-Rhamnulose 1-phosphate ⇌ Dihydroxyacetone phosphate + (S)-lactaldehyde in the cytosol. Rhamnulose-1-phosphate aldolase (EC 4.1.2.19), encoded by BE85_RS04195.
- L-fucose ⇌ L-fuculose in the cytosol. L-fucose isomerase (EC 5.3.1.25), encoded by BE85_RS06775.
- ATP + L-fuculose → ADP + L-Fuculose 1-phosphate + proton in the cytosol. L-fuculokinase (EC 2.7.1.51), encoded by BE85_RS06770.
- D-Mannitol 1-phosphate + Nicotinamide adenine dinucleotide ⇌ D-Fructose 6-phosphate + proton + Nicotinamide adenine dinucleotide - reduced in the cytosol. mannitol-1-phosphate 5-dehydrogenase (EC 1.1.1.17), encoded by BE85_RS02745.
- D-Mannose 6-phosphate ⇌ D-Fructose 6-phosphate in the cytosol. Mannose-6-Phosphate Isomerase (EC 5.3.1.8), encoded by BE85_RS13435 or BE85_RS11745.
- Nicotinamide adenine dinucleotide + D-Sorbitol 6-phosphate ⇌ D-Fructose 6-phosphate + proton + Nicotinamide adenine dinucleotide - reduced in the cytosol. sorbitol-6-phosphate dehydrogenase (EC 1.1.1.140), encoded by BE85_RS07610 or BE85_RS04800.
- GDP + proton + D-Mannose 1-phosphate → GDP-alpha-D-mannose(2-) + hydrogenphosphate in the cytosol. Mannose-1-Phosphate Guanylyltransferase (GDP) (EC 2.7.7.22), encoded by BE85_RS11745.
- GDP-alpha-D-mannose(2-) → GDP-4-dehydro-6-deoxy-alpha-D-mannose(2-) + Water in the cytosol. GDP-D-Mannose Dehydratase (EC 4.2.1.47), encoded by BE85_RS11725.
- GDP-4-dehydro-6-deoxy-alpha-D-mannose(2-) + proton + Nicotinamide adenine dinucleotide phosphate - reduced → GDP-L-fucose(2-) + Nicotinamide adenine dinucleotide phosphate in the cytosol. GDP-L-Fucose Synthase (EC 1.1.1.271), encoded by BE85_RS11730.
- Water + mannotriose (beta-1,4) ⇌ D-Galactose + Melibiose in the cytosol. Alpha-galactosidase (EC 3.2.1.22), encoded by BE85_RS04835.
- L-Rhamnose ⇌ L-Rhamnulose in the cytosol. L-rhamnose isomerase (EC 5.3.1.14), encoded by BE85_RS04200.
- ATP + L-Rhamnulose → ADP + proton + L-Rhamnulose 1-phosphate in the cytosol. rhamnulokinase (EC 2.7.1.5), encoded by BE85_RS04205.
- Nicotinamide adenine dinucleotide phosphate - reduced + L-Sorbose 1-phosphate ⇌ Nicotinamide adenine dinucleotide phosphate + D-Sorbitol 6-phosphate in the cytosol. L-sorbose 1-phosphate reductase (EC 1.1.1.-), encoded by BE85_RS04775.
- D-glucose ⇌ D-Fructose in the cytosol. xylose isomerase (EC 5.3.1.5), encoded by BE85_RS02590.

Genes: BE85_RS06450, BE85_RS06775, BE85_RS06770, BE85_RS06785, BE85_RS11730, BE85_RS11725, BE85_RS02745, BE85_RS11745, BE85_RS13435, BE85_RS04835, BE85_RS04200, BE85_RS04205, BE85_RS04195, BE85_RS07610, BE85_RS04800, BE85_RS04775, BE85_RS02590